A KEGG organism pathway
Organism: Streptococcus pyogenes MGAS6180 (serotype M28) (Prokaryotes > Bacteria > Bacilli > Streptococcus)
Genes are placed on KEGG's reference pathway by orthology. The organism may not use every step.

## Reactions
- di-trans,poly-cis-Undecaprenyl diphosphate => di-trans,poly-cis-Undecaprenyl phosphate. di-trans,poly-cis-Undecaprenyl diphosphate + H2O <=> di-trans,poly-cis-Undecaprenyl phosphate + Orthophosphate (R05627, EC 3.6.1.27). Catalysed by undecaprenyl-diphosphatase: bacA (M28_Spy0233).
- D-Alanine + (DAG)1 (Glc)2 (GlcNAc)1 (Gro)2 (*)1 (P)2 => (Ala)1 (DAG)1 (Glc)2 (GlcNAc)1 (Gro)2 (*)1 (P)2. ATP + D-Alanine + G13185 <=> AMP + Diphosphate + G13186 (R12812, EC 6.1.1.13). Catalysed by D-alanine--poly(phosphoribitol) ligase subunit 1: dltA (M28_Spy1054); membrane protein involved in D-alanine export: M28_Spy1053; D-alanine transfer protein: dltD (M28_Spy1051); D-alanine--poly(phosphoribitol) ligase subunit 2: M28_Spy1052.
- D-Alanine + (DAG)1 (Gal)2 (Glc)1 (Gro)2 (*)1 (P)2 => (Ala)1 (DAG)1 (Gal)2 (Glc)1 (Gro)2 (*)1 (P)2. ATP + D-Alanine + G13192 <=> AMP + Diphosphate + G13193 (R12904, EC 6.1.1.13). Catalysed by D-alanine--poly(phosphoribitol) ligase subunit 1: dltA; membrane protein involved in D-alanine export: M28_Spy1053; D-alanine transfer protein: dltD; D-alanine--poly(phosphoribitol) ligase subunit 2: M28_Spy1052.
- UDP-N-acetyl-D-glucosamine + di-trans,poly-cis-Undecaprenyl phosphate => N-Acetyl-alpha-D-glucosaminyl-diphospho-ditrans,octacis-undecaprenol. UDP-N-acetyl-D-glucosamine + di-trans,poly-cis-Undecaprenyl phosphate <=> N-Acetyl-alpha-D-glucosaminyl-diphospho-ditrans,octacis-undecaprenol + UMP (R12859, EC 2.7.8.33). Catalysed by UDP-GlcNAc:undecaprenyl-phosphate/decaprenyl-phosphate GlcNAc-1-phosphate transferase: M28_Spy0235.
- D-Alanine + alpha-Glycosylated WTA => (Ala)1 (Glc)1 (GlcNAc)1 (Gro)2 (ManNAc)1 (*)1 (P)2 (PP-Und)1. ATP + D-Alanine + alpha-Glycosylated WTA <=> AMP + Diphosphate + G13180 (R12863, EC 6.1.1.13). Catalysed by D-alanine--poly(phosphoribitol) ligase subunit 1: dltA; membrane protein involved in D-alanine export: M28_Spy1053; D-alanine transfer protein: dltD; D-alanine--poly(phosphoribitol) ligase subunit 2: M28_Spy1052.
- D-Alanine + beta-Glycosylated WTA => (Ala)1 (Glc)1 (GlcNAc)1 (Gro)1 (ManNAc)1 (Rib-ol)2 (*)1 (P)3 (PP-Und)1. ATP + D-Alanine + beta-Glycosylated WTA <=> AMP + Diphosphate + G13171 (R12867, EC 6.1.1.13). Catalysed by D-alanine--poly(phosphoribitol) ligase subunit 1: dltA; membrane protein involved in D-alanine export: M28_Spy1053; D-alanine transfer protein: dltD; D-alanine--poly(phosphoribitol) ligase subunit 2: M28_Spy1052.
- D-Alanine + alpha-O-GlcNAcylated WTA => (Ala)1 (GlcNAc)2 (Gro)2 (ManNAc)1 (Rib-ol)1 (*)1 (P)3 (PP-Und)1. ATP + D-Alanine + alpha-O-GlcNAcylated WTA <=> AMP + Diphosphate + G13175 (R12871, EC 6.1.1.13). Catalysed by D-alanine--poly(phosphoribitol) ligase subunit 1: dltA; membrane protein involved in D-alanine export: M28_Spy1053; D-alanine transfer protein: dltD; D-alanine--poly(phosphoribitol) ligase subunit 2: M28_Spy1052.
- D-Alanine + beta-O-GlcNAcylated WTA => (Ala)1 (GlcNAc)2 (Gro)2 (ManNAc)1 (Rib-ol)1 (*)1 (P)3 (PP-Und)1. ATP + D-Alanine + beta-O-GlcNAcylated WTA <=> AMP + Diphosphate + G13177 (R12873, EC 6.1.1.13). Catalysed by D-alanine--poly(phosphoribitol) ligase subunit 1: dltA; membrane protein involved in D-alanine export: M28_Spy1053; D-alanine transfer protein: dltD; D-alanine--poly(phosphoribitol) ligase subunit 2: M28_Spy1052.
- D-Alanine + (GlcNAc)2 (Gro)2 (ManNAc)1 (Rib-ol)1 (*)1 (P)3 (PP-Und)1 => (Ala)1 (GlcNAc)2 (Gro)2 (ManNAc)1 (Rib-ol)1 (*)1 (P)3 (PP-Und)1. ATP + D-Alanine + G13178 <=> AMP + Diphosphate + G13179 (R12875, EC 6.1.1.13). Catalysed by D-alanine--poly(phosphoribitol) ligase subunit 1: dltA; membrane protein involved in D-alanine export: M28_Spy1053; D-alanine transfer protein: dltD; D-alanine--poly(phosphoribitol) ligase subunit 2: M28_Spy1052.
- Phosphatidylglycerol + Glc2-DAG => GroP-Glc2DAG. Phosphatidylglycerol + Glc2-DAG <=> 1,2-Diacyl-sn-glycerol + GroP-Glc2DAG (R12900, EC 2.7.8.20). Catalysed by lipoteichoic acid synthase: M28_Spy0601.
- Phosphatidylglycerol + GroP-Glc2DAG => Polyglycerolphosphate lipoteichoic acid. n Phosphatidylglycerol + GroP-Glc2DAG <=> n 1,2-Diacyl-sn-glycerol + Polyglycerolphosphate lipoteichoic acid (R12901). Catalysed by lipoteichoic acid synthase: M28_Spy0601.
- UDP-D-glucose + 1,2-Diacyl-sn-glycerol => alpha-Glc-DAG. UDP-D-glucose + 1,2-Diacyl-sn-glycerol <=> UDP + alpha-Glc-DAG (R12902, EC 2.4.1.337). Catalysed by 1,2-diacylglycerol 3-alpha-glucosyltransferase: M28_Spy0414.
- Phosphatidylglycerol + GroP-Gal-Glc-DAG => Polyglycerolphosphate lipoteichoic acid. n Phosphatidylglycerol + GroP-Gal-Glc-DAG <=> n 1,2-Diacyl-sn-glycerol + Polyglycerolphosphate lipoteichoic acid (R12813). Catalysed by lipoteichoic acid synthase: M28_Spy0601.

## Other genes on the map
- M28_Spy1091: transcriptional regulator, LytR family [K01005; EC 2.7.8.-]
- lytR (M28_Spy1463): transcriptional regulator, LytR family [K01005; EC 2.7.8.-]

This pathway is Teichoic acid biosynthesis - Streptococcus pyogenes MGAS6180 (serotype M28).
KEGG pathway spb00552
Class: Metabolism > Glycan biosynthesis and metabolism

Teichoic acids (TAs) are a class of cell surface glycopolymers found in the cell wall of Gram-positive bacteria. They are anionic polymers consisting of glycerol phosphate (GroP) or ribitol phosphate (RboP) repeat units linked by phosphodiester bonds. There are two types of teichoic acids: wall teichoic acid (WTA), which is attached to peptidoglycan by a disaccharide linkage unit, and lipoteichoic acid (LTA), which is attached to the plasma membrane by the Glc-DAG anchor. The repat units of both WTA and LTA may further be modified by glycosyl residues and/or D-alanine esters, generating structural variations.
